Citrate cycle (TCA cycle) in Stanieria cyanosphaera PCC 7437
Subsystem of KBase model GCF_000317575.1, a genome-scale metabolic model of Stanieria cyanosphaera PCC 7437. It holds 7 reactions and 6 genes.
The model file names no subsystems; reactions are grouped by the subsystem or pathway that their identifiers have in BiGG, VMH, KEGG or MetaCyc, so a group may be only a fragment of its pathway.

reaction | equation | compartment | EC | gene rule | PMID
Succinate:CoA ligase (ADP-forming) | ATP + CoA + Succinate <=> ADP + Phosphate + Succinyl-CoA | cytosol | 6.2.1.5 | STA7437_RS14760 and STA7437_RS14765 | -
(S)-malate hydro-lyase (fumarate-forming) | L-Malate <=> H2O + Fumarate | cytosol | 4.2.1.2 | STA7437_RS01160 | -
Isocitrate:NADP+ oxidoreductase (decarboxylating) | NADP + Isocitrate <=> NADPH + H+ + Oxalosuccinate | cytosol | 1.1.1.42 | STA7437_RS18305 | -
oxalosuccinate carboxy-lyase (2-oxoglutarate-forming) | H+ + Oxalosuccinate => CO2 + 2-Oxoglutarate | cytosol | 1.1.1.42, 4.1.1.- | STA7437_RS18305 | -
isocitrate hydro-lyase (cis-aconitate-forming) | Isocitrate <=> H2O + cis-Aconitate | cytosol | 4.2.1.3 | STA7437_RS13905 | -
citrate hydro-lyase (cis-aconitate-forming) | Citrate <=> H2O + cis-Aconitate | cytosol | 4.2.1.3, 4.2.1.4 | STA7437_RS13905 | -
acetyl-CoA:oxaloacetate C-acetyltransferase (thioester-hydrolysing) | H2O + Acetyl-CoA + Oxaloacetate => CoA + H+ + Citrate | cytosol | 2.3.3.1, 2.3.3.16, 2.3.3.3 | STA7437_RS06185 | -